One subsystem of Microcystis_aeruginosa_PCC_9806_net_KBase_model (jackmeersman/ComputationalBiologyResearch), a genome-scale metabolic model of Microcystis aeruginosa PCC 9806: 5 reactions and 5 genes.
The model file names no subsystems; reactions are grouped by the subsystem or pathway that their identifiers have in BiGG, VMH, KEGG or MetaCyc, so a group may be only a fragment of its pathway.

reaction | equation | compartment | EC | gene rule | PMID
rxn02885 | 2-Hydroxyhepta-2,4-dienedioate => 2-Oxohept-3-enedioate | cytosol_0 | 5.3.2.M1, 5.3.3.- | kb|g.24953.CDS.1089 | -
L tyrosine carboxy lyase tyramine forming | H+ + L-Tyrosine => CO2 + Tyramine | cytosol_0 | 4.1.1.25, 4.1.1.28 | kb|g.24953.CDS.3101 | -
Tyramine:oxygen oxidoreductase(deaminating)(flavin-containing) | H2O + O2 + Tyramine => NH3 + H2O2 + 4-Hydroxyphenylacetaldehyde | cytosol_0 | 1.4.3.21, 1.4.3.4, 1.4.3.6 | kb|g.24953.CDS.2351 | -
3 4 Dihydroxy L phenylalanine carboxy lyase | H+ + L-Dopa <=> CO2 + Dopamine | cytosol_0 | 4.1.1.25, 4.1.1.28 | kb|g.24953.CDS.3101 | -
3,4-Dihydroxyphenylethyleneglycol:NAD+ oxidoreductase | NAD + 3,4-Dihydroxyphenylethyleneglycol <=> NADH + H+ + 3,4-Dihydroxymandelaldehyde | cytosol_0 | 1.1.1.1 | kb|g.24953.CDS.3561 or kb|g.24953.CDS.3162 | -

Subsystem: Tyrosine metabolism